One subsystem of Path2Models BMID000000142211, a genome-scale metabolic model of Synechocystis sp. PCC 6803: 3 reactions and 3 genes.
The model assigns no subsystems; reactions are grouped by the KEGG pathway of their KEGG reaction, so a group may be only a fragment of its pathway. Arrows are two-way because the pipeline did not curate directions.

1. 4-(2-Aminoethyl)-1,2-benzenediol:oxygen oxidoreductase(deaminating)(flavin-containing), EC 1.4.3.21, 1.4.3.4, 1.4.3.6, 1.4.9.2
   H2O + dopamine + dioxygen <-> 3,4-dihydroxyphenylacetaldehyde + NH4(+) + hydrogen peroxide  (intracellular)
   Genes: SYNGTS_2177

2. L-Tyrosine:oxygen oxidoreductase (deaminating), EC 1.4.3.2
   H(+) + H2O + dioxygen + L-tyrosine zwitterion <-> H(+) + NH4(+) + 3-(4-hydroxyphenyl)pyruvate + hydrogen peroxide  (intracellular)
   Genes: SYNGTS_1285 or SYNGTS_2297

3. L-tyrosine:2-oxoglutarate aminotransferase, EC 2.6.1.1, 2.6.1.5, 2.6.1.57, 2.6.1.9
   2-oxoglutarate + L-tyrosine zwitterion <-> 3-(4-hydroxyphenyl)pyruvate + L-glutamate  (intracellular)
   Genes: SYNGTS_2297 or SYNGTS_1285

Subsystem: Isoquinoline alkaloid biosynthesis